Purine synthesis in Saccharomyces cerevisiae S288C
Subsystem of Published model iND750, a genome-scale metabolic model of Saccharomyces cerevisiae S288C. It holds 2 reactions and 2 genes.
The model file names no subsystems; reactions are grouped by the subsystem or pathway that their identifiers have in BiGG, VMH, KEGG or MetaCyc, so a group may be only a fragment of its pathway.

1. phosphoribosylglycinamide formyltransferase, irreversible (GARFTi)
   10-Formyltetrahydrofolate + N1-(5-Phospho-D-ribosyl)glycinamide -> N2-Formyl-N1-(5-phospho-D-ribosyl)glycinamide + H+ + 5,6,7,8-Tetrahydrofolate  (cytosol)
   Genes: ADE8

2. phosphoribosylaminoimidazolesuccinocarboxamide synthase (PRASCS)
   5-amino-1-(5-phospho-D-ribosyl)imidazole-4-carboxylate + L-Aspartate + ATP <-> (S)-2-[5-Amino-1-(5-phospho-D-ribosyl)imidazole-4-carboxamido]succinate + ADP + H+ + Phosphate  (cytosol)
   Genes: ADE1

Genes: ADE8, ADE1